Coproplasma_avistercoris_corn_gapFilled_adapted (ParkinsonLab/Chicken_microbiome): folate polyglutamylation
Organism: an organism or community that the file does not name
3 reactions and 2 genes.

- ATP + Formate + Tetrahydrofolate => ADP + Phosphate + 10-Formyltetrahydrofolate in the cytosol. Formate:tetrahydrofolate ligase (ADP-forming) (EC 6.3.4.3), encoded by k141_434_1125_2783. KEGG R00943; MetaNetX MNXR99672.
- H2O + Glycine + 5-10-Methylenetetrahydrofolate <=> L-Serine + Tetrahydrofolate in the cytosol. 5,10-Methylenetetrahydrofolate:glycine hydroxymethyltransferase (EC 2.1.2.1), encoded by k141_110_599_1834. KEGG R00945; MetaNetX MNXR100142.
- L-Serine + H4MPT => H2O + Glycine + 5,10-Methylenetetrahydromethanopterin in the cytosol. 5,10-methylenetetrahydromethanopterin:glycine hydroxymethyltransferase (EC 2.1.2.1), encoded by k141_110_599_1834. Closed in the default model.